Microbial metabolism in diverse environments - Burkholderia sp. PAMC 28687 (part 2 of 3)
KEGG pathway bui01120
Organism: Burkholderia sp. PAMC 28687 (Prokaryotes > Bacteria > Betaproteobacteria > Burkholderia)
Projected from a reference pathway through KEGG orthologs, so not all of it need apply to this organism.

[Further reactions]
- CO2 <=> Formylmethanofuran. Formylmethanofuran + 2 Oxidized ferredoxin + H2O <=> Methanofuran + 2 Reduced ferredoxin + CO2 + 2 H+ (R03015, EC 1.2.7.12). Catalysed by 4Fe-4S ferredoxin: AX768_16020.
- Acetate <=> Acetyl phosphate. ATP + Acetate <=> ADP + Acetyl phosphate (R00315, EC 2.7.2.1). Catalysed by acetate kinase: AX768_24950.
- Acetate <=> Acetyl-CoA. ATP + Acetate + CoA <=> AMP + Diphosphate + Acetyl-CoA (R00235, EC 6.2.1.1). Catalysed by acetyl-CoA synthetase: AX768_09695, AX768_28950.
- 10-Formyltetrahydrofolate <=> 5,10-Methenyltetrahydrofolate. 5,10-Methenyltetrahydrofolate + H2O <=> 10-Formyltetrahydrofolate + H+ (R01655, EC 3.5.4.9). Catalysed by methylenetetrahydrofolate dehydrogenase (NADP+) / methenyltetrahydrofolate cyclohydrolase: AX768_05075.
- 5,10-Methenyltetrahydrofolate <=> 5,10-Methylenetetrahydrofolate. 5,10-Methylenetetrahydrofolate + NADP+ <=> 5,10-Methenyltetrahydrofolate + NADPH (R01220, EC 1.5.1.5). Catalysed by methylenetetrahydrofolate dehydrogenase (NADP+) / methenyltetrahydrofolate cyclohydrolase: AX768_05075.
- 5,10-Methylenetetrahydrofolate <=> 5-Methyltetrahydrofolate. 5-Methyltetrahydrofolate + NAD+ <=> 5,10-Methylenetetrahydrofolate + NADH + H+ (R07168, EC 1.5.1.54). Catalysed by methylenetetrahydrofolate reductase (NADH): AX768_15065.
- (2R)-3-Sulfolactate <=> 3-Sulfopyruvate. (2R)-3-Sulfolactate + NAD+ <=> 3-Sulfopyruvate + NADH + H+ (R07136, EC 1.1.1.37). Catalysed by malate dehydrogenase: AX768_22875.
- D-Galactonate <=> 2-Dehydro-3-deoxy-D-galactonate. D-Galactonate <=> 2-Dehydro-3-deoxy-D-galactonate + H2O (R03033, EC 4.2.1.6). Catalysed by galactonate dehydratase: AX768_01990, AX768_07690, AX768_25825.
- L-Aspartate <=> 4-Phospho-L-aspartate. ATP + L-Aspartate <=> ADP + 4-Phospho-L-aspartate (R00480, EC 2.7.2.4). Catalysed by aspartate kinase: AX768_05410.
- 4-Phospho-L-aspartate <=> L-Aspartate 4-semialdehyde. L-Aspartate 4-semialdehyde + Orthophosphate + NADP+ <=> 4-Phospho-L-aspartate + NADPH + H+ (R02291, EC 1.2.1.11). Catalysed by aspartate-semialdehyde dehydrogenase: AX768_22950.
- L-Aspartate 4-semialdehyde <=> L-2,4-Diaminobutanoate. L-Glutamate + L-Aspartate 4-semialdehyde <=> 2-Oxoglutarate + L-2,4-Diaminobutanoate (R06977, EC 2.6.1.76). Catalysed by L-2,4-diaminobutyrate transaminase: AX768_21845.
- 3-Oxopropanoate <=> Acetyl-CoA. 3-Oxopropanoate + CoA + NAD+ <=> Acetyl-CoA + CO2 + NADH + H+ (R00705, EC 1.2.1.18, 1.2.1.27). Catalysed by malonate-semialdehyde dehydrogenase (acetylating) / methylmalonate-semialdehyde dehydrogenase: AX768_17365, AX768_27270.
- 3-Oxopropanoate <=> Acetyl-CoA. 3-Oxopropanoate + CoA + NADP+ <=> Acetyl-CoA + CO2 + NADPH + H+ (R00706, EC 1.2.1.18). Catalysed by malonate-semialdehyde dehydrogenase (acetylating) / methylmalonate-semialdehyde dehydrogenase: AX768_17365, AX768_27270.
- (S)-Malate <=> Pyruvate + CO2. (S)-Malate + NADP+ <=> Pyruvate + CO2 + NADPH + H+ (R00216, EC 1.1.1.40). Catalysed by malate dehydrogenase (oxaloacetate-decarboxylating)(NADP+): AX768_01610, AX768_14475, AX768_26485.
- Acetaldehyde <=> Acetate. Acetaldehyde + NAD+ + H2O <=> Acetate + NADH + H+ (R00710, EC 1.2.1.3). Catalysed by aldehyde dehydrogenase (NAD+): AX768_11420, AX768_16900, AX768_20750, AX768_20835, AX768_27445.
- Acetaldehyde <=> Acetate. Acetaldehyde + NADP+ + H2O <=> Acetate + NADPH + H+ (R00711, EC 1.2.1.-). Catalysed by aldehyde dehydrogenase: AX768_17935.
- Glycolaldehyde <=> Glycolate. Glycolaldehyde + NAD+ + H2O <=> Glycolate + NADH + H+ (R01333, EC 1.2.1.21). Catalysed by lactaldehyde dehydrogenase / glycolaldehyde dehydrogenase: AX768_07680.
- Glycolate <=> Glyoxylate. Glycolate + NADP+ <=> Glyoxylate + NADPH + H+ (R00465, EC 1.1.1.79). Catalysed by glyoxylate/hydroxypyruvate/2-ketogluconate reductase: AX768_07745, AX768_10890; glyoxylate/hydroxypyruvate reductase: AX768_12705, AX768_20845.
- Glycolate <=> Glyoxylate. Glycolate + Oxygen <=> Glyoxylate + Hydrogen peroxide (R00475, EC 1.1.3.15). Catalysed by glycolate dehydrogenase FAD-linked subunit: AX768_01460; glycolate dehydrogenase FAD-binding subunit: glcE (AX768_01455); glycolate dehydrogenase iron-sulfur subunit: glcF (AX768_01450).
- Glycolate <=> Glyoxylate. Glycolate + Acceptor <=> Glyoxylate + Reduced acceptor (R00476, EC 1.1.99.14). Catalysed by glycolate dehydrogenase FAD-linked subunit: AX768_01460; glycolate dehydrogenase FAD-binding subunit: glcE; glycolate dehydrogenase iron-sulfur subunit: glcF.
- Fumarate + Acetoacetate <=> 4-Fumarylacetoacetate. Acetoacetate + Fumarate <=> 4-Fumarylacetoacetate + H2O (R01364, EC 3.7.1.2). Catalysed by fumarylacetoacetate (FAA) hydrolase: AX768_00280.
- (S)-Malate <=> Glyoxylate. (S)-Malate + CoA <=> Acetyl-CoA + H2O + Glyoxylate (R00472, EC 2.3.3.9). Catalysed by malate synthase: AX768_09650.
- Pyruvate <=> Phosphoenolpyruvate. ATP + Pyruvate <=> ADP + Phosphoenolpyruvate (R00200, EC 2.7.1.40). Catalysed by pyruvate kinase: AX768_02435.
- Phosphoenolpyruvate <=> 3-Phosphonopyruvate (R00661, EC 5.4.2.9). Catalysed by phosphoenolpyruvate phosphomutase: AX768_03885.
- 3-Phosphonopyruvate <=> Phosphonoacetaldehyde. 3-Phosphonopyruvate <=> Phosphonoacetaldehyde + CO2 (R04053, EC 4.1.1.82). Catalysed by phosphonopyruvate decarboxylase: AX768_03890.
- Phosphonoacetaldehyde <=> Phosphonoacetate. Phosphonoacetaldehyde + NAD+ + H2O <=> Phosphonoacetate + NADH + H+ (R04251, EC 1.2.1.-). Catalysed by phosphonoacetaldehyde dehydrogenase: AX768_27945.
- Phosphonoacetate <=> Acetate. Phosphonoacetate + H2O <=> Acetate + Orthophosphate (R00318, EC 3.11.1.2). Catalysed by phosphonoacetate hydrolase: AX768_20705, AX768_27950.
- Pyruvate <=> Acetyl-CoA. Pyruvate + CoA + NAD+ <=> Acetyl-CoA + CO2 + NADH + H+ (R00209, EC 1.2.1.104). Catalysed by pyruvate dehydrogenase E1 component: aceE (AX768_05090), AX768_08625; dihydrolipoyl dehydrogenase: AX768_05100, AX768_08770, AX768_27255; pyruvate dehydrogenase E2 component (dihydrolipoyllysine-residue acetyltransferase): AX768_05095.
- Succinate semialdehyde <=> Succinate. Succinate semialdehyde + NAD+ + H2O <=> Succinate + NADH + H+ (R00713, EC 1.2.1.16). Catalysed by succinate-semialdehyde dehydrogenase / glutarate-semialdehyde dehydrogenase: AX768_18785, AX768_20285, AX768_20385, gabD, AX768_22835.
- Succinate semialdehyde <=> Succinate. Succinate semialdehyde + NADP+ + H2O <=> Succinate + NADPH + H+ (R00714, EC 1.2.1.16, 1.2.1.79). Catalysed by succinate-semialdehyde dehydrogenase / glutarate-semialdehyde dehydrogenase: AX768_18785, AX768_20285, AX768_20385, gabD, AX768_22835.
- (S)-3-Hydroxybutanoyl-CoA <=> Acetoacetyl-CoA. (S)-3-Hydroxybutanoyl-CoA + NADP+ <=> Acetoacetyl-CoA + NADPH + H+ (R01976, EC 1.1.1.157). Catalysed by 3-hydroxybutyryl-CoA dehydrogenase: AX768_09915, AX768_29360.
- 4-Methylcatechol <=> 3-Methyl-cis,cis-hexadienedioate. 4-Methylcatechol + Oxygen <=> 3-Methyl-cis,cis-hexadienedioate (R05299, EC 1.13.11.1). Catalysed by catechol 1,2-dioxygenase: AX768_26145.
- 3-Methyl-cis,cis-hexadienedioate <=> 3-Methylmuconolactone (R09229, EC 5.5.1.1). Catalysed by muconate cycloisomerase: AX768_26155.
- Adipyl-CoA <=> 5-Carboxy-2-pentenoyl-CoA. Adipyl-CoA + FAD <=> 5-Carboxy-2-pentenoyl-CoA + FADH2 (R06943, EC 1.3.99.-). Catalysed by acyl-CoA dehydrogenase: AX768_12465.
- L-Glutamate <=> L-Glutamine. 2 L-Glutamate + NADP+ <=> L-Glutamine + 2-Oxoglutarate + NADPH + H+ (R00114, EC 1.4.1.13). Catalysed by glutamate synthase (NADPH) large chain: AX768_13965; glutamate synthase (NADPH) small chain: gltD.
- L-Glutamate <=> 2-Oxoglutarate. L-Glutamate + NAD+ + H2O <=> 2-Oxoglutarate + Ammonia + NADH + H+ (R00243, EC 1.4.1.3). Catalysed by glutamate dehydrogenase (NAD(P)+): AX768_01090.
- 2-Oxoglutarate <=> Succinyl-CoA. 2-Oxoglutarate + CoA + NAD+ <=> Succinyl-CoA + CO2 + NADH + H+ (R08549, EC 1.2.1.105). Catalysed by 2-oxoglutarate dehydrogenase E1 component: sucA (AX768_08780); dihydrolipoyl dehydrogenase: AX768_05100, AX768_08770, AX768_27255; 2-oxoglutarate dehydrogenase E2 component (dihydrolipoamide succinyltransferase): AX768_08775.
- L-Glutamate <=> L-Glutamyl-tRNA(Glu). tRNA(Glu) + L-Glutamate + ATP <=> L-Glutamyl-tRNA(Glu) + Diphosphate + AMP (R05578, EC 6.1.1.17). Catalysed by glutamyl-tRNA synthetase: AX768_05520.
- L-Glutamyl-tRNA(Glu) <=> (S)-4-Amino-5-oxopentanoate. L-Glutamyl-tRNA(Glu) + NADPH + H+ <=> (S)-4-Amino-5-oxopentanoate + tRNA(Glu) + NADP+ (R04109, EC 1.2.1.70). Catalysed by glutamyl-tRNA reductase: AX768_13565.
- (S)-4-Amino-5-oxopentanoate <=> 5-Aminolevulinate. 5-Aminolevulinate <=> (S)-4-Amino-5-oxopentanoate (R02272, EC 5.4.3.8). Catalysed by glutamate-1-semialdehyde 2,1-aminomutase: AX768_04065.
- 5-Aminolevulinate <=> Porphobilinogen. 2 5-Aminolevulinate <=> Porphobilinogen + 2 H2O (R00036, EC 4.2.1.24). Catalysed by porphobilinogen synthase: AX768_14100.
- Porphobilinogen <=> Hydroxymethylbilane. 4 Porphobilinogen + H2O <=> Hydroxymethylbilane + 4 Ammonia (R00084, EC 2.5.1.61). Catalysed by hydroxymethylbilane synthase: AX768_03460.
- Hydroxymethylbilane <=> Uroporphyrinogen III. Hydroxymethylbilane <=> Uroporphyrinogen III + H2O (R03165, EC 4.2.1.75). Catalysed by uroporphyrinogen III methyltransferase / synthase: AX768_03465.
- Uroporphyrinogen III <=> Precorrin 2. 2 S-Adenosyl-L-methionine + Uroporphyrinogen III <=> 2 S-Adenosyl-L-homocysteine + Precorrin 2 (R03194, EC 2.1.1.107). Catalysed by uroporphyrin-III C-methyltransferase: AX768_03210, AX768_23480; uroporphyrinogen III methyltransferase / synthase: AX768_03465.
- Isocitrate <=> Glyoxylate. Isocitrate <=> Succinate + Glyoxylate (R00479, EC 4.1.3.1). Catalysed by isocitrate/methylisocitrate lyase: AX768_05570.
- Isocitrate <=> 2-Oxoglutarate. Isocitrate + NAD+ <=> 2-Oxoglutarate + CO2 + NADH + H+ (R00709, EC 1.1.1.41). Catalysed by isocitrate dehydrogenase (NAD+): AX768_20620.
- 3-Phospho-D-glycerate <=> 3-Phosphonooxypyruvate. 3-Phospho-D-glycerate + NAD+ <=> 3-Phosphonooxypyruvate + NADH + H+ (R01513, EC 1.1.1.95). Catalysed by D-3-phosphoglycerate dehydrogenase / 2-oxoglutarate reductase: AX768_29185.
- Glycerone phosphate <=> Methylglyoxal. Glycerone phosphate <=> Methylglyoxal + Orthophosphate (R01016, EC 4.2.3.3). Catalysed by methylglyoxal synthase: AX768_04795.
- D-Fructose 6-phosphate <=> D-Erythrose 4-phosphate. D-Fructose 6-phosphate + Orthophosphate <=> Acetyl phosphate + D-Erythrose 4-phosphate + H2O (R00761, EC 4.1.2.22). Catalysed by xylulose-5-phosphate/fructose-6-phosphate phosphoketolase: AX768_24955.
- D-Ribose 5-phosphate <=> 5-Phospho-alpha-D-ribose 1-diphosphate. ATP + D-Ribose 5-phosphate <=> AMP + 5-Phospho-alpha-D-ribose 1-diphosphate (R01049, EC 2.7.6.1). Catalysed by ribose-phosphate pyrophosphokinase: AX768_00720.
- N6-Hydroxy-L-lysine <=> N6-Acetyl-N6-hydroxy-L-lysine. Acetyl-CoA + N6-Hydroxy-L-lysine <=> CoA + N6-Acetyl-N6-hydroxy-L-lysine (R03168, EC 2.3.1.102). Catalysed by acetyl CoA:N6-hydroxylysine acetyl transferase: AX768_22355.
- Delta1-Piperideine-2-carboxylate <=> L-Pipecolate. L-Pipecolate + NAD+ <=> Delta1-Piperideine-2-carboxylate + NADH + H+ (R02201, EC 1.5.1.1). Catalysed by 1-piperideine-2-carboxylate/1-pyrroline-2-carboxylate reductase [NAD(P)H]: AX768_21115.
- L-Serine <=> O-Acetyl-L-serine. L-Serine + Acetyl-CoA <=> O-Acetyl-L-serine + CoA (R00586, EC 2.3.1.30). Catalysed by serine O-acetyltransferase: AX768_05365, AX768_28310.
- L-Serine <=> 5,10-Methylenetetrahydromethanopterin. L-Serine + 5,6,7,8-Tetrahydromethanopterin <=> 5,10-Methylenetetrahydromethanopterin + Glycine + H2O (R09099, EC 2.1.2.1). Catalysed by glycine hydroxymethyltransferase: glyA.
- 2-Phospho-D-glycerate <=> 3-Phospho-D-glycerate (R01518, EC 5.4.2.11). Catalysed by 2,3-bisphosphoglycerate-dependent phosphoglycerate mutase: gpmA (AX768_00500); 2,3-bisphosphoglycerate-dependent phosphoglycerate mutase: AX768_01175.
- alpha-D-Glucose 6-phosphate <=> beta-D-Fructose 6-phosphate (R02740, EC 5.3.1.9). Catalysed by glucose-6-phosphate isomerase: AX768_06900; glucose-6-phosphate isomerase, archaeal: AX768_07550.
- Toluate <=> cis-1,2-Dihydroxy-4-methylcyclohexa-3,5-diene-1-carboxylate. Toluate + Oxygen + NADPH + H+ <=> cis-1,2-Dihydroxy-4-methylcyclohexa-3,5-diene-1-carboxylate + NADP+ (R05291, EC 1.14.12.-). Catalysed by benzoate/toluate 1,2-dioxygenase subunit alpha: AX768_26140; benzoate/toluate 1,2-dioxygenase subunit beta: AX768_26135; benzoate/toluate 1,2-dioxygenase reductase component: AX768_26130.
- cis-1,2-Dihydroxy-4-methylcyclohexa-3,5-diene-1-carboxylate <=> 4-Methylcatechol. cis-1,2-Dihydroxy-4-methylcyclohexa-3,5-diene-1-carboxylate + NADP+ <=> 4-Methylcatechol + CO2 + NADPH + H+ (R05293, EC 1.3.1.67). Catalysed by dihydroxycyclohexadiene carboxylate dehydrogenase: benD.
- Homogentisate <=> 4-Maleylacetoacetate. Homogentisate + Oxygen <=> 4-Maleylacetoacetate (R02519, EC 1.13.11.5). Catalysed by homogentisate 1,2-dioxygenase: AX768_02780.
- 4-Maleylacetoacetate <=> 4-Fumarylacetoacetate (R03181, EC 5.2.1.2). Catalysed by maleylacetoacetate isomerase: AX768_00675.
- 3-Fumarylpyruvate <=> Fumarate + Pyruvate. 3-Fumarylpyruvate + H2O <=> Fumarate + Pyruvate (R01085, EC 3.7.1.20, 3.7.1.5). Catalysed by acylpyruvate hydrolase: AX768_30595, AX768_30625, AX768_31400; fumarylpyruvate hydrolase: AX768_00670, AX768_29195.
- 4-Hydroxybenzoate <=> Phenol. 4-Hydroxybenzoate <=> Phenol + CO2 (R01238, EC 4.1.1.61). Catalysed by flavin prenyltransferase: AX768_13585.
- 3,4-Dihydroxybenzoate <=> 3-Carboxy-cis,cis-muconate. 3,4-Dihydroxybenzoate + Oxygen <=> 3-Carboxy-cis,cis-muconate (R01631, EC 1.13.11.3). Catalysed by protocatechuate 3,4-dioxygenase, alpha subunit: AX768_24250; protocatechuate 3,4-dioxygenase, beta subunit: AX768_24255.
- Formate <=> CO2. Formate + NAD+ <=> H+ + CO2 + NADH (R00519, EC 1.17.1.9). Catalysed by formate dehydrogenase: AX768_15950; formate dehydrogenase major subunit: AX768_11320, AX768_22785, AX768_22790; formate dehydrogenase iron-sulfur subunit: AX768_11315, AX768_22780; formate dehydrogenase subunit delta: AX768_11325; formate dehydrogenase subunit gamma: AX768_11310, AX768_22775.
- 4-Hydroxybenzoate <=> 3,4-Dihydroxybenzoate. 4-Hydroxybenzoate + Oxygen + NADPH + H+ <=> 3,4-Dihydroxybenzoate + NADP+ + H2O (R01298, EC 1.14.13.2). Catalysed by p-hydroxybenzoate 3-monooxygenase: AX768_24140.
- Benzoate <=> (1R,6S)-1,6-Dihydroxycyclohexa-2,4-diene-1-carboxylate. Benzoate + NADPH + H+ + Oxygen <=> (1R,6S)-1,6-Dihydroxycyclohexa-2,4-diene-1-carboxylate + NADP+ (R05622, EC 1.14.12.10). Catalysed by benzoate/toluate 1,2-dioxygenase subunit alpha: AX768_26140; benzoate/toluate 1,2-dioxygenase subunit beta: AX768_26135; benzoate/toluate 1,2-dioxygenase reductase component: AX768_26130.
- Formylmethanofuran <=> Formate. Formylmethanofuran + H2O <=> Formate + Methanofuran (R08060, EC 1.2.7.12). Catalysed by 4Fe-4S ferredoxin: AX768_16020.
- Formaldehyde <=> Formate. Formaldehyde + NAD+ + H2O <=> Formate + NADH + H+ (R00604, EC 1.2.1.46). Catalysed by glutathione-independent formaldehyde dehydrogenase: AX768_29505.
- S-(Hydroxymethyl)glutathione <=> S-Formylglutathione. S-(Hydroxymethyl)glutathione + NAD+ <=> S-Formylglutathione + NADH + H+ (R06983, EC 1.1.1.284). Catalysed by S-(hydroxymethyl)glutathione dehydrogenase / alcohol dehydrogenase: AX768_02700.
- S-Formylglutathione <=> Formate. S-Formylglutathione + H2O <=> Formate + Glutathione (R00527, EC 3.1.2.12). Catalysed by S-formylglutathione hydrolase: AX768_02705.
- Formaldehyde <=> 5,10-Methylenetetrahydromethanopterin. 5,6,7,8-Tetrahydromethanopterin + Formaldehyde <=> 5,10-Methylenetetrahydromethanopterin + H2O (R08058, EC 4.2.1.147). Catalysed by 5,6,7,8-tetrahydromethanopterin hydro-lyase: AX768_29255.
- D-Gluconic acid <=> 6-Phospho-D-gluconate. ATP + D-Gluconic acid <=> ADP + 6-Phospho-D-gluconate (R01737, EC 2.7.1.12). Catalysed by gluconokinase: AX768_01745.
- D-Gluconic acid <=> 2-Keto-D-gluconic acid. D-Gluconic acid + NADP+ <=> 2-Keto-D-gluconic acid + NADPH + H+ (R01739, EC 1.1.1.215). Catalysed by glyoxylate/hydroxypyruvate/2-ketogluconate reductase: AX768_07745, AX768_10890.
- D-Gluconic acid <=> 2-Keto-D-gluconic acid. D-Gluconic acid + FAD <=> 2-Keto-D-gluconic acid + FADH2 (R01741, EC 1.1.99.3). Catalysed by gluconate 2-dehydrogenase alpha chain: AX768_18500; gluconate 2-dehydrogenase gamma chain: AX768_18505; gluconate 2-dehydrogenase (acceptor) , cytochrome c subunit: AX768_25365.
- L-Aspartate 4-semialdehyde <=> (2S,4S)-4-Hydroxy-2,3,4,5-tetrahydrodipicolinate. L-Aspartate 4-semialdehyde + Pyruvate <=> (2S,4S)-4-Hydroxy-2,3,4,5-tetrahydrodipicolinate + H2O (R10147, EC 4.3.3.7). Catalysed by 4-hydroxy-tetrahydrodipicolinate synthase: AX768_05310, AX768_16435, AX768_18705, AX768_19680.
- Pimeloyl-CoA <=> 6-Carboxyhex-2-enoyl-CoA. Pimeloyl-CoA + NAD+ <=> 6-Carboxyhex-2-enoyl-CoA + NADH + H+ (R05311, EC 1.3.1.62). Catalysed by pimeloyl-CoA dehydrogenase large subunit: AX768_09955; pimeloyl-CoA dehydrogenase small subunit: AX768_09950.
- 3-Hydroxypimeloyl-CoA <=> 3-Oxopimeloyl-CoA. 3-Hydroxypimeloyl-CoA + NAD+ <=> 3-Oxopimeloyl-CoA + NADH + H+ (R05305, EC 1.1.1.35). Catalysed by 3-hydroxyacyl-CoA dehydrogenase: AX768_01040, AX768_06950.
- 3-Oxopimeloyl-CoA <=> Glutaryl-CoA. 3-Oxopimeloyl-CoA + CoA <=> Glutaryl-CoA + Acetyl-CoA (R05586, EC 2.3.1.16). Catalysed by acetyl-CoA acyltransferase: AX768_06960, AX768_01045.
- Xanthine <=> Urate. Xanthine + NAD+ + H2O <=> Urate + NADH + H+ (R02103, EC 1.17.1.4). Catalysed by xanthine dehydrogenase YagR molybdenum-binding subunit: AX768_17475, AX768_28065; xanthine dehydrogenase YagS FAD-binding subunit: AX768_17470, AX768_28060; xanthine dehydrogenase small subunit: AX768_03930, AX768_19905; xanthine dehydrogenase large subunit: AX768_03925, AX768_19910; xanthine dehydrogenase YagT iron-sulfur-binding subunit: AX768_28055.
- 5-Hydroxyisourate <=> 5-Hydroxy-2-oxo-4-ureido-2,5-dihydro-1H-imidazole-5-carboxylate. 5-Hydroxyisourate + H2O <=> 5-Hydroxy-2-oxo-4-ureido-2,5-dihydro-1H-imidazole-5-carboxylate (R06601, EC 3.5.2.17). Catalysed by 5-hydroxyisourate hydrolase: AX768_06045.
- (S)-Allantoin <=> Allantoate. (S)-Allantoin + H2O <=> Allantoate (R02425, EC 3.5.2.5). Catalysed by allantoinase: AX768_06020.
- Allantoate <=> (S)-Ureidoglycolate + Urea. Allantoate + H2O <=> (S)-Ureidoglycolate + Urea (R02422, EC 3.5.3.4). Catalysed by allantoicase: AX768_06030.
- Urea <=> HCO3- + Ammonia. Urea + 2 H2O <=> HCO3- + 2 Ammonia (R13420, EC 3.5.1.5). Catalysed by urease subunit alpha: ureC (AX768_11500); urease subunit beta: ureB (AX768_11495); urease subunit gamma: ureA (AX768_11490).
- Ammonia <=> L-Glutamine. ATP + L-Glutamate + Ammonia <=> ADP + Orthophosphate + L-Glutamine (R00253, EC 6.3.1.2). Catalysed by glutamine synthetase: glnA (AX768_05035).
- (S)-Allantoin <=> (R)(-)-Allantoin (R03925, EC 5.1.99.3). Catalysed by allantoin racemase: AX768_06015.
- Urate <=> 5-Hydroxyisourate. Urate + NADH + H+ + Oxygen <=> 5-Hydroxyisourate + NAD+ + H2O (R09514, EC 1.14.13.113). Catalysed by FAD-dependent urate hydroxylase: AX768_15775.
- Acrylic acid <=> Acrylamide. Acrylic acid + Ammonia <=> Acrylamide + H2O (R05551, EC 3.5.1.4). Catalysed by amidase: AX768_22475, AX768_26270.
- Acrylamide <=> Acrylonitrile. Acrylamide <=> Acrylonitrile + H2O (R05379, EC 4.2.1.84). Catalysed by nitrile hydratase subunit alpha: AX768_28250; nitrile hydratase subunit beta: AX768_28245.
- Sulfite <=> Sulfate. Sulfite + Oxygen + H2O <=> Sulfate + Hydrogen peroxide (R00533, EC 1.8.3.1). Catalysed by sulfite oxidase: AX768_11855.
- O-Succinyl-L-homoserine + Hydrogen sulfide <=> L-Homocysteine + Succinate (R01288, EC 2.5.1.-). Catalysed by O-succinylhomoserine sulfhydrylase: AX768_23010.
- 3-Oxoadipate <=> 3-Oxoadipyl-CoA. Succinyl-CoA + 3-Oxoadipate <=> Succinate + 3-Oxoadipyl-CoA (R02990, EC 2.8.3.6). Catalysed by 3-oxoadipate CoA-transferase, alpha subunit: AX768_08950; 3-oxoadipate CoA-transferase, beta subunit: AX768_08945.
- Methanethiol <=> Hydrogen sulfide. Methanethiol + Oxygen + H2O <=> Hydrogen sulfide + Formaldehyde + Hydrogen peroxide (R01851, EC 1.8.3.4). Catalysed by methanethiol oxidase: AX768_16205.
- Thiosulfate <=> Sulfite. Thiosulfate + Cyanide ion <=> Sulfite + Thiocyanate (R01931, EC 2.8.1.1). Catalysed by thiosulfate/3-mercaptopyruvate sulfurtransferase: AX768_23225.
- Carbamoyl phosphate <=> Ammonia + CO2. ATP + Ammonia + HCO3- <=> ADP + Carbamoyl phosphate + H2O (R00150, EC 2.7.2.2). Catalysed by carbamate kinase: AX768_20240.
- D-Glucose 1-phosphate <=> UDP-glucose. UTP + D-Glucose 1-phosphate <=> Diphosphate + UDP-glucose (R00289, EC 2.7.7.9). Catalysed by UTP--glucose-1-phosphate uridylyltransferase: AX768_10295, AX768_11715.
- UDP-glucose <=> UDP-glucuronate. UDP-glucose + H2O + 2 NAD+ <=> UDP-glucuronate + 2 NADH + 2 H+ (R00286, EC 1.1.1.22). Catalysed by UDPglucose 6-dehydrogenase: AX768_11205, AX768_11800.
- O-Phospho-L-serine <=> L-Serine. O-Phospho-L-serine + H2O <=> L-Serine + Orthophosphate (R00582, EC 3.1.3.3). Catalysed by phosphoserine phosphatase: AX768_07960.
- (R)-Lactate <=> Pyruvate. (R)-Lactate + NAD+ <=> Pyruvate + NADH + H+ (R00704, EC 1.1.1.28). Catalysed by D-lactate dehydrogenase: AX768_02815, AX768_20055.
- Ethanol <=> Acetaldehyde. Ethanol + NADP+ <=> Acetaldehyde + NADPH + H+ (R00746, EC 1.1.1.2). Catalysed by alcohol dehydrogenase (NADP+): AX768_11000, AX768_15820.
- Ethanol <=> Acetaldehyde. Ethanol + NAD+ <=> Acetaldehyde + NADH + H+ (R00754, EC 1.1.1.1). Catalysed by S-(hydroxymethyl)glutathione dehydrogenase / alcohol dehydrogenase: AX768_02700; alcohol dehydrogenase, propanol-preferring: AX768_20305, AX768_20310.
- D-Fructose 1-phosphate <=> Glycerone phosphate. D-Fructose 1-phosphate <=> Glycerone phosphate + D-Glyceraldehyde (R02568, EC 4.1.2.13). Catalysed by fructose-bisphosphate aldolase, class I: AX768_17520.
- alpha-D-Glucose <=> beta-D-Glucose (R01602, EC 5.1.3.3). Catalysed by aldose 1-epimerase: AX768_10960, AX768_12775, AX768_14580, AX768_26425.
- beta-D-Glucose <=> D-Glucono-1,5-lactone. beta-D-Glucose + NAD+ <=> D-Glucono-1,5-lactone + NADH + H+ (R01520, EC 1.1.1.47). Catalysed by glucose 1-dehydrogenase: AX768_27245, AX768_29670.
- D-Glucono-1,5-lactone <=> D-Gluconic acid. D-Glucono-1,5-lactone + H2O <=> D-Gluconic acid (R01519, EC 3.1.1.17). Catalysed by gluconolactonase: AX768_19240, AX768_28335, AX768_31025.
- beta-D-Glucose <=> D-Glucono-1,5-lactone. beta-D-Glucose + NADP+ <=> D-Glucono-1,5-lactone + NADPH + H+ (R01521, EC 1.1.1.47). Catalysed by glucose 1-dehydrogenase: AX768_27245, AX768_29670.
- beta-D-Glucose <=> beta-D-Glucose 6-phosphate. ATP + beta-D-Glucose <=> ADP + beta-D-Glucose 6-phosphate (R01600, EC 2.7.1.2). Catalysed by glucokinase: AX768_04120.
- beta-D-Glucose <=> beta-D-Glucose 6-phosphate. Polyphosphate + beta-D-Glucose <=> Polyphosphate + beta-D-Glucose 6-phosphate (R02187, EC 2.7.1.63). Catalysed by polyphosphate glucokinase: AX768_27315.
- alpha-D-Glucose <=> alpha-D-Glucose 6-phosphate. ATP + alpha-D-Glucose <=> ADP + alpha-D-Glucose 6-phosphate (R01786, EC 2.7.1.2). Catalysed by glucokinase: AX768_04120.
- alpha-D-Glucose <=> alpha-D-Glucose 6-phosphate. Polyphosphate + alpha-D-Glucose <=> Polyphosphate + alpha-D-Glucose 6-phosphate (R02189, EC 2.7.1.63). Catalysed by polyphosphate glucokinase: AX768_27315.
- D-Glucose 1-phosphate <=> alpha-D-Glucose 6-phosphate (R00959, EC 5.4.2.2). Catalysed by phosphomannomutase / phosphoglucomutase: AX768_11540.
- myo-Inositol <=> 2,4,6/3,5-Pentahydroxycyclohexanone. myo-Inositol + NAD+ <=> 2,4,6/3,5-Pentahydroxycyclohexanone + NADH + H+ (R01183, EC 1.1.1.18). Catalysed by myo-inositol 2-dehydrogenase / D-chiro-inositol 1-dehydrogenase: AX768_10305, AX768_10310.
- 2,4,6/3,5-Pentahydroxycyclohexanone <=> 3D-3,5/4-Trihydroxycyclohexane-1,2-dione. 2,4,6/3,5-Pentahydroxycyclohexanone <=> 3D-3,5/4-Trihydroxycyclohexane-1,2-dione + H2O (R02782, EC 4.2.1.44). Catalysed by inosose dehydratase: AX768_10345.
- 3D-3,5/4-Trihydroxycyclohexane-1,2-dione <=> 5-Deoxy-D-glucuronate. 3D-3,5/4-Trihydroxycyclohexane-1,2-dione + H2O <=> 5-Deoxy-D-glucuronate (R08603, EC 3.7.1.22). Catalysed by 3D-(3,5/4)-trihydroxycyclohexane-1,2-dione acylhydrolase (decyclizing): AX768_10340.
- 5-Deoxy-D-glucuronate <=> 2-Deoxy-5-keto-D-gluconic acid (R08503, EC 5.3.1.30). Catalysed by 5-deoxy-glucuronate isomerase: AX768_10350.
- 2-Deoxy-5-keto-D-gluconic acid <=> 2-Deoxy-5-keto-D-gluconic acid 6-phosphate. 2-Deoxy-5-keto-D-gluconic acid + ATP <=> 2-Deoxy-5-keto-D-gluconic acid 6-phosphate + ADP (R05661, EC 2.7.1.92). Catalysed by 5-dehydro-2-deoxygluconokinase: AX768_10335.
- Benzoyl phosphate <=> Benzoate. Benzoyl phosphate + H2O <=> Benzoate + Orthophosphate (R01421, EC 3.6.1.7). Catalysed by acylphosphatase: AX768_28885.
- Pyridoxine <=> Pyridoxal. Pyridoxine + NADP+ <=> Pyridoxal + NADPH + H+ (R01708, EC 1.1.1.65). Catalysed by pyridoxine 4-dehydrogenase: AX768_18120, AX768_19295.
- Pyridoxamine <=> Pyridoxal. Pyridoxamine + H2O + Oxygen <=> Pyridoxal + Ammonia + Hydrogen peroxide (R01710, EC 1.4.3.5). Catalysed by pyridoxamine 5'-phosphate oxidase: AX768_12525, AX768_25730.
- Pyridoxine <=> Pyridoxal. Pyridoxine + Oxygen <=> Pyridoxal + Hydrogen peroxide (R01711, EC 1.4.3.5). Catalysed by pyridoxamine 5'-phosphate oxidase: AX768_12525, AX768_25730.
- L-Homoserine <=> O-Phospho-L-homoserine. ATP + L-Homoserine <=> ADP + O-Phospho-L-homoserine (R01771, EC 2.7.1.39). Catalysed by homoserine kinase type II: AX768_23190.
- O-Phospho-L-homoserine <=> L-Threonine. O-Phospho-L-homoserine + H2O <=> L-Threonine + Orthophosphate (R01466, EC 4.2.3.1). Catalysed by threonine synthase: AX768_06450.
